ATP-driven transport in an organism or community that the file does not name
Subsystem of 1334 (emmaatlls/git_repository_emma), a genome-scale metabolic model of an organism or community that the file does not name. It holds 12 reactions and 13 genes.
The model file names no subsystems; reactions are grouped by the subsystem or pathway that their identifiers have in BiGG, VMH, KEGG or MetaCyc, so a group may be only a fragment of its pathway.

reaction | equation | compartment | EC | gene rule | PMID
L-arginine transport via ABC system | L-Arginine [extracellular space] + ATP [cytosol] + H2O [cytosol] => ADP [cytosol] + L-Arginine [cytosol] + H+ [cytosol] + Phosphate [cytosol] | several | 3.6.3.21 | BIPGIN_01830 or BIPGIN_01831 or BIPGIN_03026 or (BIPGIN_02683 and BIPGIN_02684) or (BIPGIN_01830 and BIPGIN_02683 and BIPGIN_03908) | -
L-asparagine transport via ABC system | L-Asparagine [extracellular space] + ATP [cytosol] + H2O [cytosol] => ADP [cytosol] + L-Asparagine [cytosol] + H+ [cytosol] + Phosphate [cytosol] | several | - | BIPGIN_01830 or BIPGIN_01831 or BIPGIN_03026 | -
Glycine transport via ABC system | ATP [cytosol] + Glycine [extracellular space] + H2O [cytosol] => ADP [cytosol] + Glycine [cytosol] + H+ [cytosol] + Phosphate [cytosol] | several | - | BIPGIN_01830 or BIPGIN_01831 or BIPGIN_03026 | -
L-lysine transport via ABC system | ATP [cytosol] + H2O [cytosol] + L-Lysine [extracellular space] => ADP [cytosol] + H+ [cytosol] + L-Lysine [cytosol] + Phosphate [cytosol] | several | 3.6.3.21 | BIPGIN_01830 or BIPGIN_01831 or BIPGIN_03026 | -
NAabc | ATP [cytosol] + H2O [cytosol] + Sodium [extracellular space] => ADP [cytosol] + H+ [cytosol] + Sodium [cytosol] + Phosphate [cytosol] | several | - | BIPGIN_02321 or BIPGIN_03248 | -
NO3abc | ATP [cytosol] + H2O [cytosol] + Nitrate [extracellular space] => ADP [cytosol] + H+ [cytosol] + Nitrate [cytosol] + Phosphate [cytosol] | several | - | BIPGIN_01512 or (BIPGIN_01510 and BIPGIN_01513) | -
PHEabc | ATP [cytosol] + H2O [cytosol] + L-Phenylalanine [extracellular space] => ADP [cytosol] + H+ [cytosol] + L-Phenylalanine [cytosol] + Phosphate [cytosol] | several | - | BIPGIN_01830 or BIPGIN_01831 or BIPGIN_03026 | -
Raffinose transport via ABC system (import) | ATP [cytosol] + H2O [cytosol] + Raffinose [extracellular space] => ADP [cytosol] + H+ [cytosol] + Phosphate [cytosol] + Raffinose [cytosol] | several | - | BIPGIN_00786 and BIPGIN_00787 | -
L-serine transport via ABC system | ATP [cytosol] + H2O [cytosol] + L-Serine [extracellular space] => ADP [cytosol] + H+ [cytosol] + Phosphate [cytosol] + L-Serine [cytosol] | several | - | BIPGIN_01830 or BIPGIN_01831 or BIPGIN_03026 | -
L-threonine transport via ABC system | ATP [cytosol] + H2O [cytosol] + L-Threonine [extracellular space] => ADP [cytosol] + H+ [cytosol] + Phosphate [cytosol] + L-Threonine [cytosol] | several | - | BIPGIN_01830 or BIPGIN_01831 or BIPGIN_03026 | -
TRPabc | ATP [cytosol] + H2O [cytosol] + L-Tryptophan [extracellular space] => ADP [cytosol] + H+ [cytosol] + Phosphate [cytosol] + L-Tryptophan [cytosol] | several | - | BIPGIN_01830 or BIPGIN_01831 or BIPGIN_03026 | -
TYRabc | ATP [cytosol] + H2O [cytosol] + L-Tyrosine [extracellular space] => ADP [cytosol] + H+ [cytosol] + Phosphate [cytosol] + L-Tyrosine [cytosol] | several | - | BIPGIN_01830 or BIPGIN_01831 or BIPGIN_03026 | -

Genes: BIPGIN_01830, BIPGIN_01831, BIPGIN_03026, BIPGIN_02683, BIPGIN_02684, BIPGIN_03908, BIPGIN_02321, BIPGIN_03248, BIPGIN_01512, BIPGIN_01510, BIPGIN_01513, BIPGIN_00786, BIPGIN_00787